Butirosin and neomycin biosynthesis in Shigella sonnei (strain Ss046)
Subsystem of Path2Models BMID000000140468, a genome-scale metabolic model of Shigella sonnei (strain Ss046). It holds 3 reactions and 5 genes.
The model assigns no subsystems; reactions are grouped by the KEGG pathway of their KEGG reaction, so a group may be only a fragment of its pathway. Arrows are two-way because the pipeline did not curate directions.

reaction | equation | compartment | EC | gene rule | PMID
ATP:D-glucose 6-phosphotransferase | H(+) + beta-D-glucose 6-phosphate(2-) + ADP <=> ATP + D-glucopyranose | intracellular | 2.7.1.1, 2.7.1.2 | SSON_2480 | -
FMNH2:NADP+ oxidoreductase | 2 H(+) + flavin mononucleotide + NADPH <=> FMNH2 + NADP(+) | intracellular | 1.5.1.-, 1.5.1.29, 1.5.1.38, 1.5.1.39 | SSON_0940 or SSON_4017 or MetaCyc_GJJF_4012_MONOMER or MetaCyc_GJJF_937_MONOMER | -
FMNH2:NAD+ oxidoreductase | 2 H(+) + NADH(2-) + flavin mononucleotide <=> FMNH2 + NAD(+) | intracellular | 1.5.1.-, 1.5.1.29, 1.5.1.39, 1.5.1.41, 1.5.1.42 | SSON_4017 or SSON_0940 | -

Genes: SSON_2480, SSON_0940, SSON_4017, MetaCyc_GJJF_4012_MONOMER, MetaCyc_GJJF_937_MONOMER